Demand in an organism or community that the file does not name
Subsystem of pairedModel_B2R09_Kbase.sbml_C1R06_Kbase (ashi198/FBA_analysis), a genome-scale metabolic model of an organism or community that the file does not name. It holds 2 reactions.
The model file names no subsystems; reactions are grouped by the subsystem or pathway that their identifiers have in BiGG, VMH, KEGG or MetaCyc, so a group may be only a fragment of its pathway.

Boundary reactions, cytosol_0, leaves the system: Biomass; Biomass.